One subsystem of Path2Models BMID000000141791, a genome-scale metabolic model of Burkholderia ambifaria (strain ATCC BAA-244 / AMMD): 2 reactions and 1 gene.
The model assigns no subsystems; reactions are grouped by the KEGG pathway of their KEGG reaction, so a group may be only a fragment of its pathway. Arrows are two-way because the pipeline did not curate directions.

- H(+) + UDP + beta-D-GalNAc-(1->4)-[alpha-Neu5Ac-(2->3)]-beta-D-Gal-(1->4)-beta-D-Glc-(1<->1')-Cer <-> UDP-N-acetyl-alpha-D-galactosamine + alpha-N-acetylneuraminyl-(2->3)-alpha-D-galactosyl-(1->4)-beta-D-glucosyl-(1<->1)-ceramide in the intracellular. (N-Acetylneuraminyl)-galactosylglucosylceramide N-acetylgalactosaminyltransferase (EC 2.4.1.165, 2.4.1.92), encoded by Bamb_2880.
- H2O + beta-D-GalNAc-(1->4)-[alpha-Neu5Ac-(2->3)]-beta-D-Gal-(1->4)-beta-D-Glc-(1<->1')-Cer <-> N-acetyl-D-galactosamine + alpha-N-acetylneuraminyl-(2->3)-alpha-D-galactosyl-(1->4)-beta-D-glucosyl-(1<->1)-ceramide in the intracellular. N-Acetyl-D-galactosaminyl-(N-acetylneuraminyl)-D-galactosyl-D- glucosylceramide N-acetylhexosaminohydrolase (EC 3.2.1.52), encoded by Bamb_2880.

Subsystem: Glycosphingolipid biosynthesis - ganglio series